One subsystem of Brevundimonas-naejangsanensis (paromita98/RECONSTRUCTION-OF-GENOME-SCALE-METABOLIC-MODEL), a genome-scale metabolic model of Brevundimonas naejangsanensis: 4 reactions.

1. lithocholate dehydrogenase, EC 1.1.1.392
   NADP + Lithocholate <-> H+ + NADPH + 3-Oxo-5beta-cholanate  (cytosol)

2. 3beta-hydroxycholanate 3-dehydrogenase (NADP+) forming isoLCA, EC 1.1.1.393
   NADP + Isolithocholate <-> H+ + NADPH + 3-Oxo-5beta-cholanate  (cytosol)

3. 3alpha-hydroxycholanate dehydrogenase (NADP+) utilizing DCA, EC 1.1.1.392
   NADP + Deoxycholate <-> H+ + NADPH + (5beta,12alpha)-12-hydroxy-3-oxocholan-24-oate  (cytosol)

4. 3beta-hydroxycholanate 3-dehydrogenase (NADP+) forming isoDCA, EC 1.1.1.393
   NADP + 3beta,12alpha-dihydroxy-5beta-cholan-24-oate <-> H+ + NADPH + (5beta,12alpha)-12-hydroxy-3-oxocholan-24-oate  (cytosol)

Subsystem: iso-bile acids biosynthesis II